Nucleotide metabolism - Klebsiella pneumoniae subsp. pneumoniae KPNIH24
KEGG pathway kph01232
Organism: Klebsiella pneumoniae subsp. pneumoniae KPNIH24 (Prokaryotes > Bacteria > Enterobacteria > Klebsiella)
The steps and any description are KEGG's general ones. This genome's genes are matched to them by orthology.
Class: Pathway map

Deoxyribonucleotide biosynthesis, ADP/GDP/CDP/UDP => dATP/dGTP/dCTP/dUTP (module M00053, complete in this genome)
(1) ADP => dADP. dADP + Thioredoxin disulfide + H2O <=> Thioredoxin + ADP (R02017, EC 1.17.4.1). Catalysed by ribonucleoside-diphosphate reductase alpha chain: KPNIH24_08385, KPNIH24_10110; ribonucleoside-diphosphate reductase beta chain: KPNIH24_08380, KPNIH24_10105.
(2) dADP <=> dATP. ATP + dADP <=> ADP + dATP (R01137, EC 2.7.4.6). Catalysed by nucleoside-diphosphate kinase: KPNIH24_09080.
(3) New starting compound: GDP => dGDP. dGDP + Thioredoxin disulfide + H2O <=> GDP + Thioredoxin (R02019, EC 1.17.4.1). Catalysed by ribonucleoside-diphosphate reductase alpha chain: KPNIH24_08385, KPNIH24_10110; ribonucleoside-diphosphate reductase beta chain: KPNIH24_08380, KPNIH24_10105.
(4) dGDP <=> dGTP. ATP + dGDP <=> ADP + dGTP (R01857, EC 2.7.4.6). Catalysed by nucleoside-diphosphate kinase: KPNIH24_09080.
(5) New starting compound: CDP => dCDP. dCDP + Thioredoxin disulfide + H2O <=> Thioredoxin + CDP (R02024, EC 1.17.4.1). Catalysed by ribonucleoside-diphosphate reductase alpha chain: KPNIH24_08385, KPNIH24_10110; ribonucleoside-diphosphate reductase beta chain: KPNIH24_08380, KPNIH24_10105.
(6) dCDP <=> dCTP. ATP + dCDP <=> ADP + dCTP (R02326, EC 2.7.4.6). Catalysed by nucleoside-diphosphate kinase: KPNIH24_09080.
(7) New starting compound: UDP <=> dUDP. dUDP + Thioredoxin disulfide + H2O <=> Thioredoxin + UDP (R02018, EC 1.17.4.1). Catalysed by ribonucleoside-diphosphate reductase alpha chain: KPNIH24_08385, KPNIH24_10110; ribonucleoside-diphosphate reductase beta chain: KPNIH24_08380, KPNIH24_10105.
(8) dUDP <=> dUTP. ATP + dUDP <=> ADP + dUTP (R02331, EC 2.7.4.6). Catalysed by nucleoside-diphosphate kinase: KPNIH24_09080.

Pyrimidine deoxyribonucleotide biosynthesis, UDP => dTTP (module M00938, complete in this genome)
(1) UDP <=> dUDP. Reaction R02018 (KPNIH24_08385, KPNIH24_10110, KPNIH24_08380, KPNIH24_10105), as in step 7 of module M00053.
(2) dUDP <=> dUTP. Reaction R02331 (KPNIH24_09080), as in step 8 of module M00053.
(3) dUTP => dUMP. dUTP + H2O <=> dUMP + Diphosphate (R02100, EC 3.6.1.23). Catalysed by dUTP diphosphatase: KPNIH24_25625.
(4) dUMP => dTMP. dUMP + 5,10-Methylenetetrahydrofolate <=> Dihydrofolate + dTMP (R02101, EC 2.1.1.45). Catalysed by thymidylate synthase: KPNIH24_07295.
(5) dTMP => dTDP. ATP + dTMP <=> ADP + dTDP (R02094, EC 2.7.4.9). Catalysed by dTMP kinase: KPNIH24_18660.
(6) dTDP <=> dTTP. ATP + dTDP <=> ADP + dTTP (R02093, EC 2.7.4.6). Catalysed by nucleoside-diphosphate kinase: KPNIH24_09080.

Guanine ribonucleotide biosynthesis, IMP => GDP,GTP (module M00050, complete in this genome)
(1) IMP => Xanthosine 5'-phosphate. IMP + NAD+ + H2O <=> Xanthosine 5'-phosphate + NADH + H+ (R01130, EC 1.1.1.205). Catalysed by IMP dehydrogenase: KPNIH24_09135.
(2) Xanthosine 5'-phosphate => GMP. ATP + Xanthosine 5'-phosphate + Ammonia <=> AMP + Diphosphate + GMP (R01230, EC 6.3.5.2). Catalysed by GMP synthase (glutamine-hydrolysing): guaA (KPNIH24_09140), KPNIH24_14465, KPNIH24_14655. Alternatively: ATP + Xanthosine 5'-phosphate + L-Glutamine + H2O <=> AMP + Diphosphate + GMP + L-Glutamate (R01231, EC 6.3.5.2). Catalysed by GMP synthase (glutamine-hydrolysing): guaA, KPNIH24_14465, KPNIH24_14655.
(3) GMP <=> GDP. ATP + GMP <=> ADP + GDP (R00332, EC 2.7.4.8). Catalysed by guanylate kinase: gmk (KPNIH24_25695).
(4) GDP <=> GTP. ATP + GDP <=> ADP + GTP (R00330, EC 2.7.4.6). Catalysed by nucleoside-diphosphate kinase: KPNIH24_09080.

Pyrimidine ribonucleotide biosynthesis, UMP => UDP/UTP,CDP/CTP (module M00052, complete in this genome)
(1) UMP <=> UDP. ATP + UMP <=> ADP + UDP (R00158, EC 2.7.4.22). Catalysed by uridylate kinase: KPNIH24_04595.
(2) UDP <=> UTP. ATP + UDP <=> ADP + UTP (R00156, EC 2.7.4.6). Catalysed by nucleoside-diphosphate kinase: KPNIH24_09080.
(3) UTP => CTP. ATP + UTP + Ammonia <=> ADP + Orthophosphate + CTP (R00571, EC 6.3.4.2). Catalysed by CTP synthase: pyrG (KPNIH24_07795). Alternatively: ATP + UTP + L-Glutamine + H2O <=> ADP + Orthophosphate + CTP + L-Glutamate (R00573, EC 6.3.4.2). Catalysed by CTP synthase: pyrG.
(4) CTP <=> CDP. ATP + CDP <=> ADP + CTP (R00570, EC 2.7.4.6). Catalysed by nucleoside-diphosphate kinase: KPNIH24_09080.

Adenine ribonucleotide biosynthesis, IMP => ADP,ATP (module M00049, complete in this genome)
(1) IMP => N6-(1,2-Dicarboxyethyl)-AMP. GTP + IMP + L-Aspartate <=> GDP + Orthophosphate + N6-(1,2-Dicarboxyethyl)-AMP (R01135, EC 6.3.4.4). Catalysed by adenylosuccinate synthase: KPNIH24_02200.
(2) N6-(1,2-Dicarboxyethyl)-AMP => AMP. N6-(1,2-Dicarboxyethyl)-AMP <=> Fumarate + AMP (R01083, EC 4.3.2.2). Catalysed by adenylosuccinate lyase: KPNIH24_18485.
(3) AMP <=> ADP. ATP + AMP <=> 2 ADP (R00127, EC 2.7.4.3). Catalysed by adenylate kinase: adk (KPNIH24_22805).
(4) ADP <=> ATP. ATP + NDP <=> ADP + Nucleoside triphosphate (R00331, EC 2.7.4.6). Catalysed by nucleoside-diphosphate kinase: KPNIH24_09080.

Adenine ribonucleotide degradation, AMP => Urate (module M00958, partly present)
(1) AMP => IMP. Reaction R00181. No gene is listed for this step.
(2) IMP => Inosine. IMP + H2O <=> Inosine + Orthophosphate (R01126, EC 3.1.3.5, 3.1.3.-). Catalysed by 5'-nucleotidase: KPNIH24_21135; 5'/3'-nucleotidase: surE (KPNIH24_07885); 5'-nucleotidase / UDP-sugar diphosphatase: ushA (KPNIH24_22775); GMP/IMP 5'-nucleotidase: KPNIH24_24535.
(3) From the substrate of step 1: AMP => Adenosine. AMP + H2O <=> Adenosine + Orthophosphate (R00183, EC 3.1.3.5). Catalysed by 5'-nucleotidase: KPNIH24_21135; 5'/3'-nucleotidase: surE; 5'-nucleotidase / UDP-sugar diphosphatase: ushA.
(4) Adenosine => Inosine. Adenosine + H2O <=> Inosine + Ammonia (R01560, EC 3.5.4.4). Catalysed by adenosine deaminase: KPNIH24_13740; purine-nucleoside/S-methyl-5'-thioadenosine phosphorylase / adenosine deaminase: KPNIH24_08740, KPNIH24_12965.
(5) Inosine <=> Hypoxanthine. Inosine + Orthophosphate <=> Hypoxanthine + alpha-D-Ribose 1-phosphate (R01863, EC 2.4.2.1). Catalysed by purine-nucleoside phosphorylase: deoD (KPNIH24_03550); purine-nucleoside/S-methyl-5'-thioadenosine phosphorylase / adenosine deaminase: KPNIH24_08740, KPNIH24_12965; purine/pyrimidine-nucleoside phosphorylase: KPNIH24_23430.
(6) Hypoxanthine => Xanthine. Reaction R01768 or R01769. No gene is listed for this step.
(7) Xanthine => Urate. Reaction R02103 or R02107. No gene is listed for this step.

Guanine ribonucleotide degradation, GMP => Urate (module M00959, partly present)
(1) GMP => Guanosine. GMP + H2O <=> Guanosine + Orthophosphate (R01227, EC 3.1.3.5, 3.1.3.-). Catalysed by 5'-nucleotidase: KPNIH24_21135; 5'/3'-nucleotidase: surE; 5'-nucleotidase / UDP-sugar diphosphatase: ushA; GMP/IMP 5'-nucleotidase: KPNIH24_24535.
(2) Guanosine <=> Guanine. Guanosine + Orthophosphate <=> Guanine + alpha-D-Ribose 1-phosphate (R02147, EC 2.4.2.1). Catalysed by purine-nucleoside phosphorylase: deoD; purine-nucleoside/S-methyl-5'-thioadenosine phosphorylase / adenosine deaminase: KPNIH24_08740, KPNIH24_12965; purine/pyrimidine-nucleoside phosphorylase: KPNIH24_23430.
(3) Guanine => Xanthine. Guanine + H2O <=> Xanthine + Ammonia (R01676, EC 3.5.4.3). Catalysed by guanine deaminase: KPNIH24_09660, KPNIH24_14590.
(4) Xanthine => Urate. Reaction R02103 or R02107. No gene is listed for this step.

Further reactions
  AMP => Adenine. AMP + H2O <=> Adenine + D-Ribose 5-phosphate (R00182, EC 3.2.2.4). Catalysed by AMP nucleosidase: KPNIH24_11240; pyrimidine/purine-5'-nucleotide nucleosidase: KPNIH24_07725.
  Adenine <=> AMP. AMP + Diphosphate <=> Adenine + 5-Phospho-alpha-D-ribose 1-diphosphate (R00190, EC 2.4.2.7). Catalysed by adenine phosphoribosyltransferase: KPNIH24_22830.
  Adenine => Hypoxanthine. Adenine + H2O <=> Hypoxanthine + Ammonia (R01244, EC 3.5.4.2). Catalysed by adenine deaminase: KPNIH24_10550.
  Hypoxanthine => IMP. IMP + Diphosphate <=> Hypoxanthine + 5-Phospho-alpha-D-ribose 1-diphosphate (R01132, EC 2.4.2.8). Catalysed by hypoxanthine phosphoribosyltransferase: KPNIH24_04320.
  GMP => IMP. IMP + Ammonia + NADP+ <=> GMP + NADPH + H+ (R01134, EC 1.7.1.7). Catalysed by GMP reductase: KPNIH24_04175.
  dGTP => Deoxyguanosine. dGTP + H2O <=> Deoxyguanosine + Triphosphate (R01856, EC 3.1.5.1). Catalysed by dGTPase: dgt (KPNIH24_04550).
  dGMP => Deoxyguanosine. dGMP + H2O <=> Deoxyguanosine + Orthophosphate (R01968, EC 3.1.3.5, 3.1.3.89). Catalysed by 5'-nucleotidase: KPNIH24_21135; 5'/3'-nucleotidase: surE; 5'-deoxynucleotidase: KPNIH24_09915; 5'-nucleotidase / UDP-sugar diphosphatase: ushA.
  Deoxyguanosine <=> Guanine. Deoxyguanosine + Orthophosphate <=> Guanine + 2-Deoxy-D-ribose 1-phosphate (R01969, EC 2.4.2.1). Catalysed by purine-nucleoside phosphorylase: deoD.
  Guanine => GMP. GMP + Diphosphate <=> Guanine + 5-Phospho-alpha-D-ribose 1-diphosphate (R01229, EC 2.4.2.22, 2.4.2.8). Catalysed by hypoxanthine phosphoribosyltransferase: KPNIH24_04320; xanthine phosphoribosyltransferase: KPNIH24_23905.
  dGMP <=> dGDP. ATP + dGMP <=> ADP + dGDP (R02090, EC 2.7.4.8). Catalysed by guanylate kinase: gmk.
  CMP => Cytosine. CMP + H2O <=> Cytosine + D-Ribose 5-phosphate (R00510, EC 3.2.2.10). Catalysed by pyrimidine/purine-5'-nucleotide nucleosidase: KPNIH24_07725.
  Cytosine => Uracil. Cytosine + H2O <=> Uracil + Ammonia (R00974, EC 3.5.4.1). Catalysed by cytosine/creatinine deaminase: KPNIH24_13340, KPNIH24_21465, KPNIH24_24440.
  Uracil => UMP. UMP + Diphosphate <=> Uracil + 5-Phospho-alpha-D-ribose 1-diphosphate (R00966, EC 2.4.2.9). Catalysed by uracil phosphoribosyltransferase: upp (KPNIH24_09210).
  UMP => Uridine. UMP + H2O <=> Uridine + Orthophosphate (R00963, EC 3.1.3.5, 3.1.3.-). Catalysed by 5'-nucleotidase: KPNIH24_21135; 5'/3'-nucleotidase: surE; pyrimidine 5'-nucleotidase: KPNIH24_03500; 5'-nucleotidase / UDP-sugar diphosphatase: ushA.
  Uridine => UMP. ATP + Uridine <=> ADP + UMP (R00964, EC 2.7.1.48). Catalysed by uridine kinase: KPNIH24_10725.
  UMP => Uracil. UMP + H2O <=> Uracil + D-Ribose 5-phosphate (R12955, EC 3.2.2.10). Catalysed by pyrimidine/purine-5'-nucleotide nucleosidase: KPNIH24_07725.
  Uridine => UMP. GTP + Uridine <=> GDP + UMP (R00968, EC 2.7.1.48). Catalysed by uridine kinase: KPNIH24_10725.
  Uridine => Uracil. Uridine + H2O <=> Uracil + D-Ribose (R01080, EC 3.2.2.3, 3.2.2.8). Catalysed by pyrimidine-specific ribonucleoside hydrolase: rihA (KPNIH24_14000); non-specific riboncleoside hydrolase: KPNIH24_03750.
  Uridine <=> Uracil. Uridine + Orthophosphate <=> Uracil + alpha-D-Ribose 1-phosphate (R01876, EC 2.4.2.2, 2.4.2.3). Catalysed by uridine phosphorylase: KPNIH24_00925; purine/pyrimidine-nucleoside phosphorylase: KPNIH24_23430.
  CMP => Cytidine. CMP + H2O <=> Cytidine + Orthophosphate (R00511, EC 3.1.3.5, 3.1.3.-). Catalysed by 5'-nucleotidase: KPNIH24_21135; 5'/3'-nucleotidase: surE; pyrimidine 5'-nucleotidase: KPNIH24_03500; 5'-nucleotidase / UDP-sugar diphosphatase: ushA.
  Cytidine => CMP. ATP + Cytidine <=> ADP + CMP (R00513, EC 2.7.1.48). Catalysed by uridine kinase: KPNIH24_10725.
  CMP <=> CDP. ATP + CMP <=> ADP + CDP (R00512, EC 2.7.4.25). Catalysed by CMP/dCMP kinase: cmk (KPNIH24_19680).
  Cytidine => CMP. GTP + Cytidine <=> GDP + CMP (R00517, EC 2.7.1.48). Catalysed by uridine kinase: KPNIH24_10725.
  Cytidine => Uridine. Cytidine + H2O <=> Uridine + Ammonia (R01878, EC 3.5.4.5). Catalysed by cytidine deaminase: KPNIH24_10405.
  Cytidine => Cytosine. Cytidine + H2O <=> Cytosine + D-Ribose (R02137, EC 3.2.2.8). Catalysed by pyrimidine-specific ribonucleoside hydrolase: rihA; non-specific riboncleoside hydrolase: KPNIH24_03750.
  Cytidine <=> Cytosine. Cytidine + Orthophosphate <=> Cytosine + alpha-D-Ribose 1-phosphate (R02296, EC 2.4.2.2). Catalysed by purine/pyrimidine-nucleoside phosphorylase: KPNIH24_23430.
  dCTP => dCMP. dCTP + H2O <=> dCMP + Diphosphate (R01668, EC 3.6.1.65). Catalysed by (d)CTP diphosphatase: KPNIH24_18075.
  dUMP => dUDP. ATP + dUMP <=> ADP + dUDP (R02098, EC 2.7.4.9). Catalysed by dTMP kinase: KPNIH24_18660.
  dUMP => Deoxyuridine. dUMP + H2O <=> Deoxyuridine + Orthophosphate (R02102, EC 3.1.3.5, 3.1.3.89, 3.1.3.-). Catalysed by 5'-nucleotidase: KPNIH24_21135; 5'/3'-nucleotidase: surE; 5'-deoxynucleotidase: KPNIH24_09915; pyrimidine 5'-nucleotidase: KPNIH24_03500; 5'-nucleotidase / UDP-sugar diphosphatase: ushA.
  Deoxyuridine => dUMP. ATP + Deoxyuridine <=> ADP + dUMP (R02099, EC 2.7.1.21). Catalysed by thymidine kinase: KPNIH24_12520.
  dCMP => Deoxycytidine. dCMP + H2O <=> Deoxycytidine + Orthophosphate (R01664, EC 3.1.3.5, 3.1.3.89, 3.1.3.-). Catalysed by 5'-nucleotidase: KPNIH24_21135; 5'/3'-nucleotidase: surE; 5'-deoxynucleotidase: KPNIH24_09915; pyrimidine 5'-nucleotidase: KPNIH24_03500; 5'-nucleotidase / UDP-sugar diphosphatase: ushA.
  dCMP <=> dCDP. ATP + dCMP <=> ADP + dCDP (R01665, EC 2.7.4.25). Catalysed by CMP/dCMP kinase: cmk.
  Deoxycytidine => Deoxyuridine. Deoxycytidine + H2O <=> Deoxyuridine + Ammonia (R02485, EC 3.5.4.5). Catalysed by cytidine deaminase: KPNIH24_10405.
  dCTP => dUTP. dCTP + H2O <=> dUTP + Ammonia (R02325, EC 3.5.4.13). Catalysed by dCTP deaminase: KPNIH24_10730.
  dTMP => Thymidine. dTMP + H2O <=> Thymidine + Orthophosphate (R01569, EC 3.1.3.5, 3.1.3.89, 3.1.3.-). Catalysed by 5'-nucleotidase: KPNIH24_21135; 5'/3'-nucleotidase: surE; 5'-deoxynucleotidase: KPNIH24_09915; pyrimidine 5'-nucleotidase: KPNIH24_03500; 5'-nucleotidase / UDP-sugar diphosphatase: ushA.
  Thymidine => dTMP. ATP + Thymidine <=> ADP + dTMP (R01567, EC 2.7.1.21). Catalysed by thymidine kinase: KPNIH24_12520.
  dTMP => Thymine. dTMP + H2O <=> Thymine + 2-Deoxy-D-ribose 1-phosphate (R12956, EC 3.2.2.10). Catalysed by pyrimidine/purine-5'-nucleotide nucleosidase: KPNIH24_07725.
  Thymidine <=> Thymine. Thymidine + Orthophosphate <=> Thymine + 2-Deoxy-D-ribose 1-phosphate (R01570, EC 2.4.2.2, 2.4.2.4). Catalysed by thymidine phosphorylase: KPNIH24_03540; purine/pyrimidine-nucleoside phosphorylase: KPNIH24_23430.
  dTTP => dTMP. dTTP + H2O <=> dTMP + Diphosphate (R11323, EC 3.6.1.9, 3.6.1.-). Catalysed by nucleoside triphosphate diphosphatase: mazG (KPNIH24_07790); nucleoside triphosphate pyrophosphatase: KPNIH24_04980.
  Inosine <=> IMP. ATP + Inosine <=> ADP + IMP (R01131, EC 2.7.1.73). Catalysed by inosine kinase: KPNIH24_22795.
  Adenosine <=> Adenine. Adenosine + Orthophosphate <=> Adenine + alpha-D-Ribose 1-phosphate (R01561, EC 2.4.2.1). Catalysed by purine-nucleoside phosphorylase: deoD; purine-nucleoside/S-methyl-5'-thioadenosine phosphorylase / adenosine deaminase: KPNIH24_08740, KPNIH24_12965; purine/pyrimidine-nucleoside phosphorylase: KPNIH24_23430.
  Xanthine => Xanthosine 5'-phosphate. Xanthosine 5'-phosphate + Diphosphate <=> Xanthine + 5-Phospho-alpha-D-ribose 1-diphosphate (R02142, EC 2.4.2.22, 2.4.2.8). Catalysed by hypoxanthine phosphoribosyltransferase: KPNIH24_04320; xanthine phosphoribosyltransferase: KPNIH24_23905.
  Xanthosine 5'-phosphate => Xanthosine. Xanthosine 5'-phosphate + H2O <=> Xanthosine + Orthophosphate (R02719, EC 3.1.3.5). Catalysed by 5'-nucleotidase: KPNIH24_21135; 5'/3'-nucleotidase: surE; 5'-nucleotidase / UDP-sugar diphosphatase: ushA.
  Xanthosine <=> Xanthine. Xanthosine + Orthophosphate <=> Xanthine + alpha-D-Ribose 1-phosphate (R02297, EC 2.4.2.1). Catalysed by purine-nucleoside phosphorylase: deoD; purine/pyrimidine-nucleoside phosphorylase: KPNIH24_23430.
  ATP => AMP. ATP + H2O <=> AMP + Diphosphate (R00087, EC 3.6.1.9). Catalysed by nucleoside triphosphate diphosphatase: mazG.
  ATP => dATP. ATP + Formate <=> dATP + CO2 + H2O (R11634, EC 1.1.98.6). Catalysed by ribonucleoside-triphosphate reductase (formate): KPNIH24_02540.
  GTP => GMP. GTP + H2O <=> GMP + Diphosphate (R00426, EC 3.6.1.9). Catalysed by nucleoside triphosphate diphosphatase: mazG.
  GTP => dGTP. GTP + Formate <=> dGTP + CO2 + H2O (R11633, EC 1.1.98.6). Catalysed by ribonucleoside-triphosphate reductase (formate): KPNIH24_02540.
  UTP => UMP. UTP + H2O <=> UMP + Diphosphate (R00662, EC 3.6.1.9, 3.6.1.-). Catalysed by nucleoside triphosphate diphosphatase: mazG; nucleoside triphosphate pyrophosphatase: KPNIH24_04980; UTP pyrophosphatase: KPNIH24_05660.
  UTP => dUTP. UTP + Formate <=> dUTP + CO2 + H2O (R11635, EC 1.1.98.6). Catalysed by ribonucleoside-triphosphate reductase (formate): KPNIH24_02540.
  CTP => CMP. CTP + H2O <=> CMP + Diphosphate (R00515, EC 3.6.1.65, 3.6.1.9, 3.6.1.-). Catalysed by nucleoside triphosphate diphosphatase: mazG; nucleoside triphosphate pyrophosphatase: KPNIH24_04980; (d)CTP diphosphatase: KPNIH24_18075.
  CTP => dCTP. CTP + Formate <=> dCTP + CO2 + H2O (R11636, EC 1.1.98.6). Catalysed by ribonucleoside-triphosphate reductase (formate): KPNIH24_02540.
  Guanosine <=> GMP. ATP + Guanosine <=> ADP + GMP (R01228, EC 2.7.1.73). Catalysed by inosine kinase: KPNIH24_22795.
  XTP => Xanthosine 5'-phosphate. XTP + H2O <=> Xanthosine 5'-phosphate + Diphosphate (R02720, EC 3.6.1.66). Catalysed by XTP/dITP diphosphohydrolase: KPNIH24_06595.
  dIDP <=> dITP. ATP + dIDP <=> ADP + dITP (R03530, EC 2.7.4.6). Catalysed by nucleoside-diphosphate kinase: KPNIH24_09080.
  dITP => 2'-Deoxyinosine 5'-phosphate. dITP + H2O <=> 2'-Deoxyinosine 5'-phosphate + Diphosphate (R03531, EC 3.6.1.66). Catalysed by XTP/dITP diphosphohydrolase: KPNIH24_06595.
  2'-Deoxyinosine 5'-phosphate => Deoxyinosine. 2'-Deoxyinosine 5'-phosphate + H2O <=> Deoxyinosine + Orthophosphate (R12958, EC 3.1.3.5, 3.1.3.89). Catalysed by 5'-nucleotidase: KPNIH24_21135; 5'/3'-nucleotidase: surE; 5'-deoxynucleotidase: KPNIH24_09915; 5'-nucleotidase / UDP-sugar diphosphatase: ushA.
  Deoxyinosine <=> Hypoxanthine. Deoxyinosine + Orthophosphate <=> Hypoxanthine + 2-Deoxy-D-ribose 1-phosphate (R02748, EC 2.4.2.1). Catalysed by purine-nucleoside phosphorylase: deoD.
  XTP => XDP. XTP + H2O <=> XDP + Orthophosphate (R12589, EC 3.6.1.73). Catalysed by inosine/xanthosine triphosphatase: yjjX (KPNIH24_03595).
  ITP => IDP. ITP + H2O <=> IDP + Orthophosphate (R00719, EC 3.6.1.73). Catalysed by inosine/xanthosine triphosphatase: yjjX.
  IDP <=> ITP. ATP + IDP <=> ADP + ITP (R00722, EC 2.7.4.6). Catalysed by nucleoside-diphosphate kinase: KPNIH24_09080.
  dAMP <=> dADP. ATP + dAMP <=> ADP + dADP (R01547, EC 2.7.4.3). Catalysed by adenylate kinase: adk.
  dAMP => Deoxyadenosine. dAMP + H2O <=> Deoxyadenosine + Orthophosphate (R02088, EC 3.1.3.5, 3.1.3.89). Catalysed by 5'-nucleotidase: KPNIH24_21135; 5'/3'-nucleotidase: surE; 5'-deoxynucleotidase: KPNIH24_09915; 5'-nucleotidase / UDP-sugar diphosphatase: ushA.
  Deoxyadenosine => Deoxyinosine. Deoxyadenosine + H2O <=> Deoxyinosine + Ammonia (R02556, EC 3.5.4.4). Catalysed by adenosine deaminase: KPNIH24_13740.
  Deoxyadenosine <=> Adenine. Deoxyadenosine + Orthophosphate <=> Adenine + 2-Deoxy-D-ribose 1-phosphate (R02557, EC 2.4.2.1). Catalysed by purine-nucleoside phosphorylase: deoD.

Modules complete in this genome
  Adenine ribonucleotide biosynthesis, IMP => ADP,ATP (M00049)
  Guanine ribonucleotide biosynthesis, IMP => GDP,GTP (M00050)
  Pyrimidine ribonucleotide biosynthesis, UMP => UDP/UTP,CDP/CTP (M00052)
  Deoxyribonucleotide biosynthesis, ADP/GDP/CDP/UDP => dATP/dGTP/dCTP/dUTP (M00053)
  Pyrimidine deoxyribonucleotide biosynthesis, UDP => dTTP (M00938)
